ROS detoxification in Staphylococcus aureus M0035
Subsystem of AGORA2 Staphylococcus aureus M0035, a genome-scale metabolic model of Staphylococcus aureus M0035, version 2.01. It holds 3 reactions and 8 genes.

reaction | equation | compartment | EC | gene rule | PMID
Superoxide Dismutase | 2 H+ + 2 superoxide -> Hydrogen peroxide + O2 | cytosol | 1.15.1.1 | (SWG_RS15765 or SWG_RS09450) or (SWG_RS09450 or SWG_RS15765) | -
hydrogen peroxide reductase (thioredoxin) | Hydrogen peroxide + Reduced thioredoxin -> 2 H2O + Oxidized thioredoxin | cytosol | 1.11.1.7 | SWG_RS07130 or SWG_RS14320 or SWG_RS05585 or SWG_RS11450 or SWG_RS05615 | -
Hydrogen-Peroxide:Hydrogen-Peroxide Oxidoreductase Ec:1.11.1.6 | 2 Hydrogen peroxide -> 2 H2O + O2 | cytosol | 1.11.1.6 | SWG_RS08095 | -